ADP-L-glycero-beta-D-manno-heptose biosynthesis in an organism or community that the file does not name
Subsystem of ecoli_k12_genome (kshitijtandon/fisabio-gapseq-workshop), a genome-scale metabolic model of an organism or community that the file does not name. It holds 5 reactions and 5 genes.

1. D-glycero-beta-D-manno-heptose-7-phosphate aldose-ketose-isomerase, EC 5.3.1.28
   Sedoheptulose7-phosphate ⇌ D-Glycero-D-manno-heptose7-phosphate  (cytosol)
   Genes: NP_414757.1 or NP_417618.1

2. ATP:D-glycero-beta-D-manno-heptose 7-phosphate 1-phosphotransferase, EC 2.7.1.167
   ATP + D-Glycero-D-manno-heptose7-phosphate → H+ + ADP + D-Glycero-D-manno-heptose1-7-bisphosphate  (cytosol)
   Genes: NP_417524.1

3. D-glycero-beta-D-manno-heptose 1,7-bisphosphate 7-phosphohydrolase, EC 3.1.3.82
   H2O + D-Glycero-D-manno-heptose1-7-bisphosphate → Phosphate + D-Glycero-D-manno-heptose1-phosphate  (cytosol)
   Genes: NP_414742.1

4. ATP:D-glycero-beta-D-manno-heptose 1-phosphate adenylyltransferase, EC 2.7.7.70
   ATP + D-Glycero-D-manno-heptose1-phosphate ⇌ PPi + ADP-D-glycero-D-manno-heptose  (cytosol)
   Genes: NP_417524.1

5. ADP-D-glycero-D-manno-heptose 6-epimerase, EC 5.1.3.20
   ADP-D-glycero-D-manno-heptose ⇌ ADP-L-glycero-D-manno-heptose  (cytosol)
   Genes: NP_418076.1

Genes: NP_418076.1, NP_417524.1, NP_414757.1, NP_417618.1, NP_414742.1